One subsystem of AGORA2 Staphylococcus epidermidis NIHLM018, a genome-scale metabolic model of Staphylococcus epidermidis NIHLM018, version 2.01: 7 reactions and 10 genes.

1. 2-(Acetamidomethylene)succinate amidohydrolase (deaminating,decarboxylating)
   2-(Acetamidomethylene)succinate + 2 Water + proton => Acetate + Carbon dioxide + Ammonium + Succinic semialdehyde  (cytosol)
   Genes: EQW00_RS07275
   MetaNetX MNXR93730

2. 4-Hydroxy-L-threonine synthase, EC 4.2.3.1
   Water + O-Phospho-4-hydroxy-L-threonine => 4-Hydroxy-L-threonine + hydrogenphosphate  (cytosol)
   Genes: thrC or HMPREF9979_RS09505
   MetaNetX MNXR239

3. Erythronate 4-phosphate (4per) dehydrogenase, EC 1.1.1.290
   4-Phospho-D-erythronate + Nicotinamide adenine dinucleotide <=> proton + Nicotinamide adenine dinucleotide - reduced + 2-Oxo-3-hydroxy-4-phosphobutanoate  (cytosol)
   Genes: 979215.3.1359_4.peg or 979215.3.630_4.peg
   MetaNetX MNXR4160

4. Pyridoxine biosynthesis glutamine amidotransferase, EC 2.4.2.-
   Glyceraldehyde 3-phosphate + L-glutamine + D-ribulose 5-phosphate(2-) => L-glutamate + 3 Water + proton + hydrogenphosphate + Pyridoxal 5-phosphate  (cytosol)
   Genes: HMPREF9979_RS00075 or HMPREF9979_RS00070
   MetaNetX MNXR79873

5. Pyridoxamine Kinase, EC 2.7.1.35
   ATP + Pyridoxamine => ADP + proton + Pyridoxamine 5-phosphate  (cytosol)
   Genes: thrB or HMPREF9979_RS09500
   Rhea 25107; KEGG R02493; MetaNetX MNXR103357

6. Pyridoxal Kinase, EC 2.7.1.35
   ATP + Pyridoxal => ADP + proton + Pyridoxal 5-phosphate  (cytosol)
   Genes: 979215.3.1806_12.peg
   Rhea 10227; KEGG R00174; MetaNetX MNXR103361

7. Pyridoxine Kinase, EC 2.7.1.35
   ATP + Pyridoxine => ADP + proton + Pyridoxine 5-phosphate  (cytosol)
   Genes: HMPREF9979_RS09500 or thrB
   Rhea 25111; KEGG R01909; MetaNetX MNXR103362

Genes: EQW00_RS07275, thrC, HMPREF9979_RS09505, 979215.3.1359_4.peg, 979215.3.630_4.peg, HMPREF9979_RS00075, HMPREF9979_RS00070, thrB, HMPREF9979_RS09500, 979215.3.1806_12.peg

Subsystem: Vitamin B6 metabolism